Reactions with no subsystem in Prevotella sp. CAG:1092 (part 2 of 2)
Subsystem of 1262919.0 (lanl/friendlyNets), a genome-scale metabolic model of Prevotella sp. CAG:1092. It holds 186 reactions and 150 genes.

95. FACOAL170(anteiso) (rxn05251_c0), EC 6.2.1.3
   fa12 + ATP + CoA -> fa12coa + PPi + AMP  (cytosol)
   Genes: CCZ12220.1 or CCZ11380.1 or CCZ11379.1

96. Protein biosynthesis (rxn13782_c0)
   -> Protein biosynthesis  (cytosol)
   Genes: (CCZ11703.1 and CCZ12525.1 and CCZ11150.1 and CCZ11239.1 and CCZ11722.1 and (CCZ13065.1 or CCZ13066.1) and CCZ12135.1 and CCZ13081.1 and CCZ13079.1 and CCZ11509.1 and CCZ11124.1 and CCZ13076.1 and CCZ11510.1 and CCZ13026.1 and CCZ13070.1 and CCZ12777.1 and CCZ13067.1 and CCZ12807.1 and CCZ11511.1 and CCZ13062.1 and CCZ12435.1 and CCZ12708.1 and CCZ12726.1 and CCZ13073.1 and CCZ13829.1 and CCZ12382.1 and CCZ13064.1 and CCZ13075.1 and CCZ13037.1 and CCZ13082.1 and CCZ12173.1 and CCZ13063.1 and CCZ11893.1 and CCZ11542.1 and (CCZ13104.1 or CCZ13103.1 or CCZ13105.1 or CCZ13102.1) and CCZ13069.1 and (CCZ13333.1 or CCZ11617.1) and CCZ12277.1 and CCZ13072.1 and CCZ13030.1 and CCZ11721.1 and CCZ13078.1 and CCZ13077.1 and CCZ12601.1 and CCZ12811.1 and CCZ12954.1 and CCZ12983.1 and CCZ13080.1 and CCZ11672.1 and CCZ11139.1 and CCZ13729.1 and CCZ11543.1 and CCZ12812.1 and CCZ12013.1 and CCZ11671.1 and CCZ13068.1 and CCZ12702.1 and CCZ13071.1 and CCZ12134.1 and CCZ13074.1) or CCZ11092.1

97. dTDP-6-deoxy-L-mannose:NADP+ 4-oxidoreductase (rxn03269_c0), EC 1.1.1.133
   GDP-L-rhamnose + NADP <-> GDP-4-oxo-L-rhamnose + NADPH + H+  (cytosol)
   Genes: CCZ11611.1

98. CDP-diacylglycerol synthetase (n-C16:1) (rxn08310_c0), EC 2.7.7.41
   1,2-dihexadec-9-enoyl-sn-glycerol 3-phosphate + CTP -> PPi + H+ + CDP-1,2-dihexadec-9-enoylglycerol  (cytosol)
   Genes: CCZ13627.1

99. Phosphatidylserine syntase (n-C16:1) (rxn09209_c0), EC 2.7.8.8
   CDP-1,2-dihexadec-9-enoylglycerol + L-Serine -> phosphatidylserine dihexadec-9-enoyl + CMP + 2 H+  (cytosol)
   Genes: CCZ11097.1

100. Phosphatidylserine decarboxylase (n-C16:1) (rxn09201_c0), EC 4.1.1.65
   2 H+ + phosphatidylserine dihexadec-9-enoyl -> phosphatidylethanolamine dihexadec-9enoyl + CO2  (cytosol)
   Genes: CCZ11098.1

101. anteisopentadecanoyl-phosphatidate cytidylyltransferase (rxn10224_c0), EC 2.7.7.41
   1,2-dianteisopentadecanoyl-sn-glycerol 3-phosphate + CTP -> PPi + H+ + CDP-1,2-dianteisopentadecanoylglycerol  (cytosol)
   Genes: CCZ13627.1

102. anteisopentadecanoyl-CDPdiacylglycerol-serine O-phosphatidyltransferase (rxn10230_c0), EC 2.7.8.8
   CDP-1,2-dianteisopentadecanoylglycerol + L-Serine -> Dianteisopentadecanoylphosphatidylserine + CMP + 2 H+  (cytosol)
   Genes: CCZ11097.1

103. anteisopentadecanoyl-phosphatidylserine decarboxylase (rxn10236_c0), EC 4.1.1.65
   2 H+ + Dianteisopentadecanoylphosphatidylserine -> Dianteisopentadecanoylphosphatidylethanolamine + CO2  (cytosol)
   Genes: CCZ11098.1

104. N-Acetyl-D-glucosamine(anhydrous)N-Acetylmuramyl-tripeptide amidase (rxn08073_c0)
   N-Acetyl-D-glucosamine(anhydrous)N-Acetylmuramyl-tripeptide + H2O <-> L-alanine-D-glutamate-meso-2,6-diaminoheptanedioate + N-Acetyl-D-glucosamine(anhydrous)N-Acetylmuramic acid  (cytosol)
   Genes: CCZ11000.1 or CCZ11890.1

105. anhydrous-N-Acetylmuramyl-tripeptide amidase (rxn08123_c0)
   1,6-anhydrous-N-Acetylmuramyl-tripeptide + H2O <-> 1,6-anhydrous-N-Acetylmuramate + L-alanine-D-glutamate-meso-2,6-diaminoheptanedioate  (cytosol)
   Genes: CCZ11000.1 or CCZ11890.1

106. anhydrous-N-Acetylmuramyl-tetrapeptide amidase (rxn08124_c0)
   1,6-anhydrous-N-Acetylmuramyl-tetrapeptide + H2O <-> L-alanine-D-glutamate-meso-2,6-diaminoheptanedioate-D-alanine + 1,6-anhydrous-N-Acetylmuramate  (cytosol)
   Genes: CCZ11000.1 or CCZ11890.1

107. N-Acetyl-D-glucosamine(anhydrous)N-Acetylmuramyl-tetrapeptide amidase (rxn08076_c0)
   N-Acetyl-D-glucosamine(anhydrous)N-Acetylmuramyl-tetrapeptide + H2O <-> L-alanine-D-glutamate-meso-2,6-diaminoheptanedioate-D-alanine + N-Acetyl-D-glucosamine(anhydrous)N-Acetylmuramic acid  (cytosol)
   Genes: CCZ11000.1 or CCZ11890.1

108. fatty-acid--CoA ligase (hexadecenoate), peroxisomal (rxn09450_c0)
   ATP + CoA + hexadecenoate -> Hexadecenoyl-CoA + PPi + AMP  (cytosol)
   Genes: CCZ12220.1 or CCZ11380.1 or CCZ11379.1

109. 1-Deoxy-D-xylulose kinase (rxn08380_c0), EC 2.7.1.-
   1-Deoxy-D-xylulose + ATP -> ADP + H+ + 1-deoxy-D-xylulose5-phosphate  (cytosol)
   Genes: CCZ12993.1

110. 1-octadec-7-enoyl-sn-glycerol 3-phosphate O-acyltransferase (n-C18:1) (rxn08089_c0), EC 2.3.1.51
   Octadecenoyl-ACP + 1-octadec-11-enoyl-sn-glycerol 3-phosphate + H+ -> 1,2-dioctadec-11-enoyl-sn-glycerol 3-phosphate + ACP  (cytosol)
   Genes: CCZ11256.1

111. CDP-diacylglycerol synthetase (n-C18:1) (rxn08312_c0), EC 2.7.7.41
   CTP + 1,2-dioctadec-11-enoyl-sn-glycerol 3-phosphate -> CDP-1,2-dioctadec-11-enoylglycerol + PPi + H+  (cytosol)
   Genes: CCZ13627.1

112. Phosphatidylserine syntase (n-C18:1) (rxn09211_c0), EC 2.7.8.8
   L-Serine + CDP-1,2-dioctadec-11-enoylglycerol -> phosphatidylserine dioctadec-11-enoyl + CMP + 2 H+  (cytosol)
   Genes: CCZ11097.1

113. Phosphatidylserine decarboxylase (n-C18:1) (rxn09203_c0), EC 4.1.1.65
   2 H+ + phosphatidylserine dioctadec-11-enoyl -> phosphatidylethanolamine dioctadec-11-enoyl + CO2  (cytosol)
   Genes: CCZ11098.1

114. anteisoheptadecanoyl-phosphatidate cytidylyltransferase (rxn10221_c0), EC 2.7.7.41
   1,2-dianteisoheptadecanoyl-sn-glycerol 3-phosphate + CTP -> PPi + H+ + CDP-1,2-dianteisoheptadecanoylglycerol  (cytosol)
   Genes: CCZ13627.1

115. anteisoheptadecanoyl-CDPdiacylglycerol-serine O-phosphatidyltransferase (rxn10227_c0), EC 2.7.8.8
   CDP-1,2-dianteisoheptadecanoylglycerol + L-Serine -> Dianteisoheptadecanoylphosphatidylserine + CMP + 2 H+  (cytosol)
   Genes: CCZ11097.1

116. anteisoheptadecanoyl-phosphatidylserine decarboxylase (rxn10233_c0), EC 4.1.1.65
   2 H+ + Dianteisoheptadecanoylphosphatidylserine -> Dianteisoheptadecanoylphosphatidylethanolamine + CO2  (cytosol)
   Genes: CCZ11098.1

117. 3-hydroxyacyl-[acyl-carrier-protein] dehydratase (n-C18:0) (rxn07979_c0), EC 4.2.1.61
   R-3-Hydroxyoctadecanoyl-acyl-carrierprotein- <-> trans-octadec-2-enoyl-[acyl-carrier protein] + H2O  (cytosol)
   Genes: CCZ10989.1

118. enoyl-[acyl-carrier-protein] reductase (NADH) (n-C18:0) (rxn08396_c0), EC 1.3.1.9
   NADH + H+ + trans-octadec-2-enoyl-[acyl-carrier protein] <-> Octadecanoyl-ACP + NAD  (cytosol)
   Genes: CCZ12760.1

119. teichuronic acid (n=45), unlinked, GalNAc-GlcA repeated (rxn09996_c0)
   45 UDP-N-acetyl-D-galactosamine + 45 UDPglucuronate <-> teichuronic acid (GlcA + GalNac, 45 repeating unit) + 45 UDP + 45 UMP  (cytosol)
   Genes: CCZ11059.1

120. 10-methyl-3-hydroxy-dodecanoyl-ACP hydro-lyase (rxn05373_c0), EC 4.2.1.0
   10-methyl-3-hydroxy-dodecanoyl-ACP <-> 10-methyl-trans-dodec-2-enoyl-ACP + H2O  (cytosol)
   Genes: CCZ10989.1

121. 10-methyl-trans-dodec-2-enoyl-ACP:NAD+ oxidoreductase (A-specific) (rxn05436_c0), EC 1.3.1.0
   NADH + H+ + 10-methyl-trans-dodec-2-enoyl-ACP -> 10-methyl-dodecanoyl-ACP + NAD  (cytosol)
   Genes: CCZ12760.1

122. 3-Oxooctodecanoyl-ACP:malonyl-[acyl-carrier-protein] C-acyltransferase (decarboxylating) (rxn05460_c0), EC 2.3.1.0
   hexadecanoyl-acp + Malonyl-acyl-carrierprotein- -> CO2 + ACP + 3-Oxooctodecanoyl-ACP  (cytosol)
   Genes: CCZ11486.1

123. 3-Hydroxyoctodecanoyl-ACP:NADP+ oxidoreductase (rxn05461_c0), EC 1.1.1.0
   3-Oxooctodecanoyl-ACP + NADPH + H+ <-> 3-Hydroxyoctodecanoyl-ACP + NADP  (cytosol)
   Genes: CCZ13613.1

124. trans-Octodec-2-enoyl-ACP hydro-lyase (rxn05462_c0), EC 4.2.1.0
   3-Hydroxyoctodecanoyl-ACP <-> trans-Octodec-2-enoyl-ACP + H2O  (cytosol)
   Genes: CCZ10989.1

125. FACOAL140(ISO) (rxn05247_c0), EC 6.2.1.3
   fa1 + ATP + CoA -> fa1coa + PPi + AMP  (cytosol)
   Genes: CCZ12220.1 or CCZ11380.1 or CCZ11379.1

126. CDP-diacylglycerol synthetase (n-C16:0) (rxn08309_c0), EC 2.7.7.41
   1,2-dihexadecanoyl-sn-glycerol 3-phosphate + CTP -> CDP-1,2-dihexadecanoylglycerol + PPi + H+  (cytosol)
   Genes: CCZ13627.1

127. Phosphatidylserine syntase (n-C16:0) (rxn09208_c0), EC 2.7.8.8
   L-Serine + CDP-1,2-dihexadecanoylglycerol -> CMP + 2 H+ + phosphatidylserine dihexadecanoyl  (cytosol)
   Genes: CCZ11097.1

128. Phosphatidylserine decarboxylase (n-C16:0) (rxn09200_c0), EC 4.1.1.65
   phosphatidylserine dihexadecanoyl + 2 H+ -> phosphatidylethanolamine dihexadecanoyl + CO2  (cytosol)
   Genes: CCZ11098.1

129. 9-methyl-trans-dec-2-enoyl-ACP:NAD+ oxidoreductase (A-specific) (rxn05441_c0), EC 1.3.1.0
   9-methyl-trans-dec-2-enoyl-ACP + NADH + H+ -> 9-methyl-decanoyl-ACP + NAD  (cytosol)
   Genes: CCZ12760.1

130. 4-methyl-trans-pent-2-enoyl-ACP:NAD+ oxidoreductase (A-specific) (rxn05445_c0), EC 1.3.1.0
   4-methyl-trans-pent-2-enoyl-ACP + NADH + H+ -> 4-methyl-pentanoyl-ACP + NAD  (cytosol)
   Genes: CCZ12760.1

131. 12-methyl-trans-tridec-2-enoyl-ACP:NAD+ oxidoreductase (A-specific) (rxn05449_c0), EC 1.3.1.0
   12-methyl-trans-tridec-2-enoyl-ACP + NADH + H+ -> 12-methyl-tridecanoyl-ACP + NAD  (cytosol)
   Genes: CCZ12760.1

132. Glycerone phosphate phosphohydrolase (alkaline optimum) (rxn00743_c0), EC 3.1.3.1, 3.1.3.2
   H2O + Glycerone-phosphate -> Glycerone + Phosphate  (cytosol)
   Genes: CCZ13750.1 or CCZ13043.1

133. FACOAL170(ISO) (rxn05252_c0), EC 6.2.1.3
   fa11 + ATP + CoA -> fa11coa + PPi + AMP  (cytosol)
   Genes: CCZ12220.1 or CCZ11380.1 or CCZ11379.1

134. 4-methyl-3-hydroxy-hexanoyl-ACP hydro-lyase (rxn05361_c0), EC 4.2.1.0
   4-methyl-3-hydroxy-hexanoyl-ACP <-> 4-methyl-trans-hex-2-enoyl-ACP + H2O  (cytosol)
   Genes: CCZ10989.1

135. 4-methyl-trans-hex-2-enoyl-ACP:NAD+ oxidoreductase (A-specific) (rxn05433_c0), EC 1.3.1.0
   NADH + H+ + 4-methyl-trans-hex-2-enoyl-ACP -> 4-methyl-hexanoyl-ACP + NAD  (cytosol)
   Genes: CCZ12760.1

136. FACOAL150(ISO) (rxn05249_c0), EC 6.2.1.3
   fa3 + ATP + CoA -> fa3coa + PPi + AMP  (cytosol)
   Genes: CCZ12220.1 or CCZ11380.1 or CCZ11379.1

137. isopentadecanoyl-phosphatidate cytidylyltransferase (rxn10223_c0), EC 2.7.7.41
   1,2-diisopentadecanoyl-sn-glycerol 3-phosphate + CTP -> PPi + H+ + CDP-1,2-diisopentadecanoylglycerol  (cytosol)
   Genes: CCZ13627.1

138. isopentadecanoyl-CDPdiacylglycerol-serine O-phosphatidyltransferase (rxn10229_c0), EC 2.7.8.8
   CDP-1,2-diisopentadecanoylglycerol + L-Serine -> CMP + 2 H+ + Diisopentadecanoylphosphatidylserine  (cytosol)
   Genes: CCZ11097.1

139. isopentadecanoyl-phosphatidylserine decarboxylase (rxn10235_c0), EC 4.1.1.65
   Diisopentadecanoylphosphatidylserine + 2 H+ -> Diisopentadecanoylphosphatidylethanolamine + CO2  (cytosol)
   Genes: CCZ11098.1

140. murein D,D-endopeptidase (murein4px4px4p) (periplasm) (rxn08898_c0)
   three disacharide linked murein units (tetrapeptide crosslinked tetrapeptide (A2pm->D-ala) & tetrapeptide corsslinked tetrapeptide (A2pm->D-ala)) (middle of chain) + H2O <-> three disacharide linked murein units (tetrapeptide crosslinked tetrapeptide (A2pm->D-ala), one uncrosslinked tetrapaptide) (middle of chain)  (cytosol)
   Genes: CCZ11975.1 or CCZ11727.1

141. glycerol-3-phosphate acyltransferase (C16:0) (rxn08549_c0), EC 2.3.1.15
   Palmitoyl-ACP + 2 H+ + Glycerol-3-phosphate -> 1-hexadecanoyl-sn-glycerol 3-phosphate + ACP  (cytosol)
   Genes: CCZ11485.1

142. 8-methyl-trans-non-2-enoyl-ACP:NAD+ oxidoreductase (A-specific) (rxn05447_c0), EC 1.3.1.0
   8-methyl-trans-non-2-enoyl-ACP + NADH + H+ -> 8-methyl-nonanoyl-ACP + NAD  (cytosol)
   Genes: CCZ12760.1

143. 3-hydroxyacyl-[acyl-carrier-protein] dehydratase (n-C14:1) (rxn07977_c0), EC 4.2.1.61
   (R)-3-hydroxy-cis-myristol-7-eoyl-[acyl-carrier protein] <-> trans-3-cis-7-myristoleoyl-[acyl-carrier protein] + H2O  (cytosol)
   Genes: CCZ10989.1

144. hydrogen peroxide reductase (thioredoxin) (rxn09296_c0), EC 1.11.1.-
   H2O2 + trdrd -> 2 H2O + trdox  (cytosol)
   Genes: CCZ11036.1

145. protein-dithiol:NADP+ oxidoreductase (rxn06526_c0), EC 1.8.1.8
   Protein dithiol + NADP <-> Protein disulfide + NADPH + H+  (cytosol)
   Genes: CCZ11151.1

146. Cystathionine L-homocysteine-lyase (deaminating) (rxn00950_c0), EC 4.4.1.8
   Cystathionine + H2O -> NH3 + Pyruvate + Homocysteine  (cytosol)
   Genes: CCZ11136.1

147. 4-amino-2-methyl-5-phosphomethylpyrimidine synthetase (rxn08131_c0)
   H2O + NAD + AIR <-> NADH + 2 Formate + 4 H+ + 4-Amino-5-phosphomethyl-2-methylpyrimidine  (cytosol)
   Genes: CCZ12105.1

148. isoheptadecanoyl-phosphatidate cytidylyltransferase (rxn10220_c0), EC 2.7.7.41
   1,2-diisoheptadecanoyl-sn-glycerol 3-phosphate + CTP -> PPi + H+ + CDP-1,2-diisoheptadecanoylglycerol  (cytosol)
   Genes: CCZ13627.1

149. isoheptadecanoyl-CDPdiacylglycerol-serine O-phosphatidyltransferase (rxn10226_c0), EC 2.7.8.8
   CDP-1,2-diisoheptadecanoylglycerol + L-Serine -> Diisoheptadecanoylphosphatidylserine + CMP + 2 H+  (cytosol)
   Genes: CCZ11097.1

150. isoheptadecanoyl-phosphatidylserine decarboxylase (rxn10232_c0), EC 4.1.1.65
   2 H+ + Diisoheptadecanoylphosphatidylserine -> Diisoheptadecanoylphosphatidylethanolamine + CO2  (cytosol)
   Genes: CCZ11098.1

151. fatty-acid--CoA ligase (octadecenoate) (rxn09448_c0)
   octadecenoate + ATP + CoA -> Octadecenoyl-CoA + PPi + AMP  (cytosol)
   Genes: CCZ12220.1 or CCZ11380.1 or CCZ11379.1

152. Nucleoside triphosphate pyrophosphorylase (dttp) (rxn09014_c0), EC 3.6.1.-
   H2O + TTP -> PPi + 2 H+ + dTMP  (cytosol)
   Genes: CCZ12434.1

153. 4-(phosphonooxy)threonine:NAD oxidoreductase (rxn11663_c0), EC 1.1.1.262
   NAD + 4-(Phosphonooxy)-threonine -> 3-Amino-2-oxopropyl phosphate + NADH + CO2  (cytosol)
   Genes: CCZ12200.1

154. rxn42230_c0, EC 2.5.1.17
   Reduced-Flavoproteins + 2 Cbi(II) + 2 ATP <-> Oxidized-Flavoproteins + 3 H+ + 2 Triphosphate + 2 Adenosyl cobinamide  (cytosol)
   Genes: CCZ12015.1

155. adenylate kinase (Inorganic triphosphate) (rxn10052_c0)
   AMP + Triphosphate <-> ADP + PPi  (cytosol)
   Genes: CCZ11660.1

156. rxn04132 (rxn04132_c0)
   5-Hydroxyisourate + H2O -> CO2 + H+ + (R)-Allantoin  (cytosol)

157. rxn04133 (rxn04133_c0)
   H2O + 5-Hydroxyisourate -> Allantoin + CO2 + H+  (cytosol)

158. RXN-13329 (rxn23589_c0)
   NH3 + Glyoxalate -> Iminoglycine + H2O  (cytosol)

159. rxn12008 (rxn12008_c0), EC 2.5.1.-
   all-trans-Heptaprenyl diphosphate + Isopentenyldiphosphate -> PPi + H+ + Farnesylfarnesylgeraniol  (cytosol)

160. LPS heptose kinase I (LPS core synthesis) (rxn08708_c0)
   heptosyl-heptosyl-kdo2-lipidA + ATP -> phospho-heptosyl-heptosyl-kdo2-lipidA + ADP + 4 H+  (cytosol)

161. heptosyltransferase III (LPS core synthesis) (rxn08712_c0)
   ADP-L-glycero-D-manno-heptose + phospho-heptosyl-heptosyl-kdo2-lipidA -> ADP + heptosyl-phospho-heptosyl-heptosyl-kdo2-lipidA  (cytosol)

162. LPS heptose kinase II (LPS core synthesis) (rxn08709_c0)
   heptosyl-phospho-heptosyl-heptosyl-kdo2-lipidA + ATP -> phospho-heptosyl-phospho-heptosyl-heptosyl-kdo2-lipidA + ADP + H+  (cytosol)

163. 3-deoxy-D-manno-octulosonic acid transferase III (LPS core biosynthesis) (rxn08954_c0)
   CMP-KDO + phospho-heptosyl-phospho-heptosyl-heptosyl-kdo2-lipidA -> CMP + H+ + kdo-phospho-heptosyl-phospho-heptosyl-heptosyl-kdo2-lipidA  (cytosol)

164. rhamnosyltransferase I (LPS core biosynthesis) (rxn09225_c0)
   kdo-phospho-heptosyl-phospho-heptosyl-heptosyl-kdo2-lipidA + 4 H+ + dTDP-rhamnose -> inner core oligosaccharide lipid A + dTDP  (cytosol)

165. glucosyltransferase I (LPS core synthesis) (rxn08618_c0)
   UDP-glucose + inner core oligosaccharide lipid A -> UDP + 4 H+ + glucosyl-inner core oligosaccharide lipid A  (cytosol)

166. galactosyltransferase I (LPS core synthesis) (rxn08583_c0)
   glucosyl-inner core oligosaccharide lipid A + UDP-glucose -> galactosyl-glucosyl-inner core oligosaccharide lipid A + UDP  (cytosol)

167. glucosyltransferase II (LPS core synthesis) (rxn08619_c0)
   UDP-glucose + galactosyl-glucosyl-inner core oligosaccharide lipid A -> UDP + glucosyl-galactosyl-glucosyl-inner core oligosaccharide lipid A  (cytosol)

168. glucosyltransferase III (LPS core synthesis) (rxn08620_c0)
   glucosyl-galactosyl-glucosyl-inner core oligosaccharide lipid A + UDP-glucose -> UDP + glucosyl-glucosyl-galactosyl-glucosyl-inner core oligosaccharide lipid A  (cytosol)

169. heptosyltransferase IV (LPS core synthesis) (rxn08713_c0)
   glucosyl-glucosyl-galactosyl-glucosyl-inner core oligosaccharide lipid A + ADP-L-glycero-D-manno-heptose -> ADP + core oligosaccharide lipid A  (cytosol)

170. fumarate reductase (rxn08528_c0), EC 1.3.99.1
   Fumarate + 2-Demethylmenaquinol 8 -> Succinate + 2-Demethylmenaquinone 8  (cytosol)

171. diacylglycerol kinase (n-C18:0) (rxn08299_c0), EC 2.7.1.107
   1,2-Diacyl-sn-glycerol dioctadecanoyl + ATP -> ADP + 1,2-dioctadecanoyl-sn-glycerol 3-phosphate  (cytosol)

172. CDP-diacylglycerol synthetase (n-C18:0) (rxn08311_c0), EC 2.7.7.41
   1,2-dioctadecanoyl-sn-glycerol 3-phosphate + CTP -> CDP-1,2-dioctadecanoylglycerol + PPi + H+  (cytosol)
   Genes: CCZ13627.1

173. Phosphatidylserine syntase (n-C18:0) (rxn09210_c0), EC 2.7.8.8
   L-Serine + CDP-1,2-dioctadecanoylglycerol -> CMP + 2 H+ + phosphatidylserine dioctadecanoyl  (cytosol)
   Genes: CCZ11097.1

174. Phosphatidylserine decarboxylase (n-C18:0) (rxn09202_c0), EC 4.1.1.65
   phosphatidylserine dioctadecanoyl + 2 H+ -> phosphatidylethanolamine dioctadecanoyl + CO2  (cytosol)
   Genes: CCZ11098.1

175. Phosphatidylglycerol synthase (n-C18:0) (rxn09113_c0), EC 2.7.8.5
   Glycerol-3-phosphate + CDP-1,2-dioctadecanoylglycerol -> CMP + Phosphatidylglycerophosphate dioctadecanoyl  (cytosol)

176. phosphatidylglycerol phosphate phosphatase (n-C18:0) (rxn09106_c0), EC 3.1.3.27
   Phosphatidylglycerophosphate dioctadecanoyl + H2O -> Phosphate + H+ + Phosphatidylglycerol dioctadecanoyl  (cytosol)

177. stearoyl-cardiolipin synthase (rxn10336_c0)
   2 Phosphatidylglycerol dioctadecanoyl -> Glycerol + Stearoylcardiolipin (B. subtilis)  (cytosol)

178. cardiolipin synthase (periplasmic, n-C18:0) (rxn08231_c0)
   Glycerol + cardiolipin tetraoctadecanoyl -> 2 Phosphatidylglycerol dioctadecanoyl  (cytosol)

179. cardiolipin hydrolase (periplasm, n-C18:0) (rxn08224_c0)
   1,2-dioctadecanoyl-sn-glycerol 3-phosphate + Phosphatidylglycerol dioctadecanoyl -> cardiolipin tetraoctadecanoyl + H2O  (cytosol)

180. Adenosine 3',5'-bisphosphate 3'-phosphohydrolase (rxn00137_c0), EC 3.1.3.7
   H2O + Adenosine 3-5-bisphosphate -> Phosphate + AMP  (cytosol)

181. riboflavin synthase alpha chain (rxn11279_c0)
   5-Amino-6--5-phosphoribitylaminouracil + 4--1-D-Ribitylamino-5-aminouracil -> Phosphate + 2 6-7-Dimethyl-8--1-D-ribityllumazine  (cytosol)

182. 3-oxoacyl-[acyl-carrier-protein] reductase (rxn12941_c0)
   NADPH + H+ + 3-oxodecanoyl-acp -> NADP + 3-hydroxydecanoyl-acp  (cytosol)

183. 3-hydroxyacyl-[acyl-carrier-protein] dehydrase (rxn12930_c0)
   3-hydroxydecanoyl-acp -> H2O + (2E)-Decenoyl-[acp]  (cytosol)

184. uridine phosphorylase (rxn11285_c0)
   Phosphate + Deoxyuridine -> Uracil + Ribose 1-phosphate  (cytosol)

185. 4-amino-2-methyl-5-phosphomethylpyrimidine synthetase (rxn10095_c0)
   H2O + AIR -> 2 Formate + 4 H+ + 4-Amino-5-phosphomethyl-2-methylpyrimidine  (cytosol)

186. RXN-7678 (rxn30917_c0)
   NADP + Chlorophyll b -> NADPH + O2 + 7(1)-Hydroxychlorophyll a  (cytosol)